Fatty acid synthesis in an organism or community that the file does not name
Subsystem of CS_bin_22_pep (JianfengLiu1/Biohydrogen_GEMs_iMeta), a genome-scale metabolic model of an organism or community that the file does not name. It holds 3 reactions and 3 genes.
The model file names no subsystems; reactions are grouped by the subsystem or pathway that their identifiers have in BiGG, VMH, KEGG or MetaCyc, so a group may be only a fragment of its pathway.

- Dodecanoyl-ACP (n-C12:0ACP) + 2 H+ + Malonyl-[acyl-carrier protein] + NADPH -> Acyl carrier protein + CO2 + H2O + NADP+ + Cis-tetradec-7-enoyl-[acyl-carrier protein] (n-C14:1) in the cytosol. Fatty acid biosynthesis (n-C14:1), encoded by CS_bin_22_GM000396.
- Acetyl-CoA + 22 H+ + 8 Malonyl CoA + 15 NADPH -> 8 CO2 + 9 CoA + 7 H2O + 15 NADP+ + Octadecenoate (n-C18:1) in the cytosol. B-ketoacyl synthetase (n-C18:1), encoded by CS_bin_22_GM000395 and CS_bin_22_GM000396 and CS_bin_22_GM000543.
- Acetyl-CoA + 19 H+ + 7 Malonyl CoA + 13 NADPH -> 7 CO2 + 8 CoA + 6 H2O + Hexadecenoate (n-C16:1) + 13 NADP+ in the cytosol. B-ketoacyl synthetase (n-C16:1), encoded by CS_bin_22_GM000395 and CS_bin_22_GM000396 and CS_bin_22_GM000543.

Genes: CS_bin_22_GM000396, CS_bin_22_GM000395, CS_bin_22_GM000543